Glucosinolate biosynthesis in Rhodopseudomonas palustris (strain TIE-1)
Subsystem of Path2Models BMID000000140819, a genome-scale metabolic model of Rhodopseudomonas palustris (strain TIE-1). It holds 3 reactions and 3 genes.
The model assigns no subsystems; reactions are grouped by the KEGG pathway of their KEGG reaction, so a group may be only a fragment of its pathway. Arrows are two-way because the pipeline did not curate directions.

1. L-Valine:2-oxoglutarate aminotransferase (MNXR32586_i), EC 2.6.1.42, 2.6.1.6
   3-methyl-2-oxobutanoate + L-glutamate <=> L-valine zwitterion + 2-oxoglutarate  (intracellular)
   Genes: Rpal_4854 or Rpal_5073 or MetaCyc_GHPC_4899_MONOMER

2. L-Isoleucine:2-oxoglutarate aminotransferase (MNXR31743_i), EC 2.6.1.42, 2.6.1.67
   2-oxoglutarate + L-isoleucine zwitterion <=> (S)-3-methyl-2-oxovalerate + L-glutamate  (intracellular)
   Genes: Rpal_4854 or Rpal_5073 or MetaCyc_GHPC_4899_MONOMER

3. L-Leucine:2-oxoglutarate aminotransferase (MNXR31792_i), EC 2.6.1.42, 2.6.1.6, 2.6.1.67
   4-methyl-2-oxopentanoate + L-glutamate <=> L-leucine zwitterion + 2-oxoglutarate  (intracellular)
   Genes: Rpal_4854 or Rpal_5073 or MetaCyc_GHPC_4899_MONOMER

Genes: Rpal_4854, Rpal_5073, MetaCyc_GHPC_4899_MONOMER